Citrate cycle (TCA cycle) in Hyphomicrobium denitrificans ATCC 51888
Subsystem of KBase model GCF_000143145.1, a genome-scale metabolic model of Hyphomicrobium denitrificans ATCC 51888. It holds 11 reactions and 11 genes.
The model file names no subsystems; reactions are grouped by the subsystem or pathway that their identifiers have in BiGG, VMH, KEGG or MetaCyc, so a group may be only a fragment of its pathway.

- NAD + L-Malate <-> NADH + Oxaloacetate + H+ in the cytosol. (S)-malate:NAD+ oxidoreductase (EC 1.1.1.299, 1.1.1.37), encoded by HDEN_RS15985.
- H2O + Acetyl-CoA + Oxaloacetate -> CoA + H+ + Citrate in the cytosol. acetyl-CoA:oxaloacetate C-acetyltransferase (thioester-hydrolysing) (EC 2.3.3.1, 2.3.3.16, 2.3.3.3), encoded by HDEN_RS09365.
- Citrate <-> H2O + cis-Aconitate in the cytosol. citrate hydro-lyase (cis-aconitate-forming) (EC 4.2.1.3, 4.2.1.4), encoded by HDEN_RS16085.
- Isocitrate <-> H2O + cis-Aconitate in the cytosol. isocitrate hydro-lyase (cis-aconitate-forming) (EC 4.2.1.3), encoded by HDEN_RS16085.
- ATP + CoA + Succinate <-> ADP + Phosphate + Succinyl-CoA in the cytosol. Succinate:CoA ligase (ADP-forming) (EC 6.2.1.5), encoded by HDEN_RS15585 and HDEN_RS15580 and HDEN_RS15975 and HDEN_RS15970.
- Succinyl-CoA + Dihydrolipoamide <-> CoA + S-Succinyldihydrolipoamide in the cytosol. succinyl-CoA:enzyme N6-(dihydrolipoyl)lysine S-succinyltransferase (EC 2.3.1.61), encoded by HDEN_RS15960.
- Lipoamide + 3-Carboxy-1-hydroxypropyl-ThPP <-> TPP + S-Succinyldihydrolipoamide in the cytosol. 3-Carboxy-1-hydroxypropyl-ThPP:lipoamde (EC 1.2.4.2), encoded by HDEN_RS15965.
- 2-Oxoglutarate + TPP + H+ -> CO2 + 3-Carboxy-1-hydroxypropyl-ThPP in the cytosol. 2-Oxoglutarate:Thiamin diphosphate 2-oxidoreductase(decarboxylating (EC 1.2.4.2), encoded by HDEN_RS15965.
- L-Malate <-> H2O + Fumarate in the cytosol. (S)-malate hydro-lyase (fumarate-forming) (EC 4.2.1.2), encoded by HDEN_RS01265.
- NADP + Isocitrate <-> NADPH + H+ + Oxalosuccinate in the cytosol. Isocitrate:NADP+ oxidoreductase (decarboxylating) (EC 1.1.1.42), encoded by HDEN_RS10460.
- H+ + Oxalosuccinate -> CO2 + 2-Oxoglutarate in the cytosol. oxalosuccinate carboxy-lyase (2-oxoglutarate-forming) (EC 1.1.1.42, 4.1.1.-), encoded by HDEN_RS10460.

Genes: HDEN_RS10460, HDEN_RS15965, HDEN_RS15960, HDEN_RS15985, HDEN_RS15585, HDEN_RS15580, HDEN_RS15975, HDEN_RS15970, HDEN_RS01265, HDEN_RS16085, HDEN_RS09365